Glycolysis / Gluconeogenesis in Limosilactobacillus reuteri MM4-1A
Subsystem of MegaModel for ASV00057 from 10 GCFs (ModelSEED/ProjectNotebooks), a genome-scale metabolic model of Limosilactobacillus reuteri MM4-1A. It holds 17 reactions and 26 genes.
The model file names no subsystems; reactions are grouped by the subsystem or pathway that their identifiers have in BiGG, VMH, KEGG or MetaCyc, so a group may be only a fragment of its pathway.

1. Enolase (ENO), EC 4.2.1.11
   D-Glycerate 2-phosphate ⇌ Phosphoenolpyruvate + Water  (cytosol)
   Genes: 548485.3.567_3.peg

2. Pyruvate Kinase (PYK), EC 2.7.1.40
   ADP + proton + Phosphoenolpyruvate → ATP + Pyruvate  (cytosol)
   Genes: 548485.3.1140_36.peg

3. L-Lactate Dehydrogenase (LDH_L), EC 1.1.1.27
   L-lactate + Nicotinamide adenine dinucleotide ⇌ proton + Nicotinamide adenine dinucleotide - reduced + Pyruvate  (cytosol)
   Genes: 548485.3.peg.1106 or 548485.3.peg.1249 or (548485.3.peg.1380 and 548485.3.peg.1595) or 548485.3.peg.384 or 548485.3.peg.869

4. aldose 1-epimerase (glucose), reversible (GALM1r), EC 5.1.3.3
   beta D-glucose ⇌ D-glucose  (cytosol)
   Genes: 548485.3.peg.726

5. Hexokinase (D-Glucose:ATP) (HEX1), EC 2.7.1.1, 2.7.1.2
   ATP + D-glucose → ADP + D-Glucose 6-phosphate + proton  (cytosol)
   Genes: 548485.3.peg.1480

6. Glucose-6-Phosphate Isomerase (PGI), EC 5.3.1.9
   D-Glucose 6-phosphate ⇌ D-Fructose 6-phosphate  (cytosol)
   Genes: 548485.3.598_27.peg

7. beta-D-Glucose 6-phosphate ketol-isomerase (G6PI3), EC 5.3.1.9
   beta-D-glucose 6-phosphate ⇌ D-Fructose 6-phosphate  (cytosol)
   Genes: 548485.3.peg.598

8. Phosphofructokinase (PFK), EC 2.7.1.11
   ATP + D-Fructose 6-phosphate → ADP + D-Fructose 1,6-bisphosphate + proton  (cytosol)

9. Fructose-Bisphosphate Aldolase (FBA), EC 4.1.2.13
   D-Fructose 1,6-bisphosphate ⇌ Dihydroxyacetone phosphate + Glyceraldehyde 3-phosphate  (cytosol)
   Genes: 548485.3.1422_5.peg

10. Triose-Phosphate Isomerase (TPI), EC 5.3.1.1
   Dihydroxyacetone phosphate ⇌ Glyceraldehyde 3-phosphate  (cytosol)
   Genes: 548485.3.1356_45.peg or 548485.3.1421_45.peg or 548485.3.566_45.peg

11. Glyceraldehyde-3-Phosphate Dehydrogenase (GAPD), EC 1.2.1.12, 1.2.1.59
   Glyceraldehyde 3-phosphate + Nicotinamide adenine dinucleotide + hydrogenphosphate ⇌ 3-Phospho-D-glyceroyl phosphate + proton + Nicotinamide adenine dinucleotide - reduced  (cytosol)
   Genes: 548485.3.564_11.peg

12. Phosphoglycerate Kinase (PGK), EC 2.7.2.3
   3-Phospho-D-glycerate + ATP ⇌ 3-Phospho-D-glyceroyl phosphate + ADP  (cytosol)
   Genes: 548485.3.565_30.peg

13. glycine-cleavage complex (GCCc), EC 1.8.1.4
   Dihydrolipolprotein + Nicotinamide adenine dinucleotide → Lipoylprotein + proton + Nicotinamide adenine dinucleotide - reduced  (cytosol)
   Genes: 548485.3.peg.651 or 548485.3.peg.651

14. ATPD-glucose 6-phosphotransferase (HEXb), EC 2.7.1.1
   ATP + beta D-glucose → ADP + beta-D-glucose 6-phosphate + proton  (cytosol)
   Genes: 548485.3.peg.1480

15. phosphoglucomutase (PGMT2), EC 5.4.2.2
   beta D-Glucose 1-phosphate ⇌ beta-D-glucose 6-phosphate  (cytosol)
   Genes: 548485.3.peg.21 or 548485.3.peg.285

16. pyruvate dehydrogenase (dihydrolipoamide dehydrogenase) (PDHc), EC 1.8.1.4
   dihydrolipoamide + Nicotinamide adenine dinucleotide → proton + lipoamide + Nicotinamide adenine dinucleotide - reduced  (cytosol)
   Genes: 548485.3.peg.1028 or 548485.3.peg.1361

17. Phosphoglycerate Mutase (PGM), EC 5.4.2.1, 5.4.2.11, 5.4.2.12
   D-Glycerate 2-phosphate ⇌ 3-Phospho-D-glycerate  (cytosol)
   Genes: 548485.3.1725_33.peg or 548485.3.3_33.peg or 548485.3.968_33.peg